Pathway: Nucleotide excision repair - Chlamydia trachomatis D/SotonD6
KEGG pathway ctrt03420
Organism: Chlamydia trachomatis D/SotonD6 (Prokaryotes > Bacteria > Chlamydiota > Chlamydia)
Projected from a reference pathway through KEGG orthologs, so not all of it need apply to this organism.
Class: Genetic Information Processing > Replication and repair

Nucleotide excision repair (NER) is a mechanism to recognize and repair bulky DNA damage caused by compounds, environmental carcinogens, and exposure to UV-light. In humans hereditary defects in the NER pathway are linked to at least three diseases: xeroderma pigmentosum (XP), Cockayne syndrome (CS), and trichothiodystrophy (TTD). The repair of damaged DNA involves at least 30 polypeptides within two different sub-pathways of NER known as transcription-coupled repair (TCR-NER) and global genome repair (GGR-NER). TCR refers to the expedited repair of lesions located in the actively transcribed strand of genes by RNA polymerase II (RNAP II). In GGR-NER the first step of damage recognition involves XPC-hHR23B complex together with XPE complex (in prokaryotes, uvrAB complex). The following steps of GGR-NER and TCR-NER are similar.

Genes:
- SOTOND6_00797: transcription-repair coupling factor [K03723; EC 5.6.2.4]
- SOTOND6_00348: excinuclease ABC subunit A [K03701]
- SOTOND6_00619: excinuclease ABC subunit B [K03702]
- SOTOND6_00843: excinuclease ABC subunit C [K03703]
- SOTOND6_00644: DNA-dependent helicase II [K03657; EC 5.6.2.4]
- SOTOND6_00150: NAD-dependent DNA ligase LigA [K01972; EC 6.5.1.2]
